A KEGG organism pathway
Organism: Acinetobacter baumannii AB307-0294 (Prokaryotes > Bacteria > other Gammaproteobacteria > Acinetobacter)
Derived from the reference map by orthology, which does not show that the pathway is active here.

Reaction sequence 1 (genes listed for only part of it)
1. L-Tyrosine <=> 3-(4-Hydroxyphenyl)pyruvate. L-Tyrosine + 2-Oxoglutarate <=> 3-(4-Hydroxyphenyl)pyruvate + L-Glutamate (R00734, EC 2.6.1.1, 2.6.1.57, 2.6.1.9). Catalysed by aspartate aminotransferase: ABBFA_00928; histidinol-phosphate aminotransferase: hisC (ABBFA_02904); aromatic-amino-acid transaminase: tyrB (ABBFA_03409).
2. 3-(4-Hydroxyphenyl)pyruvate => Homogentisate. 3-(4-Hydroxyphenyl)pyruvate + Oxygen <=> Homogentisate + CO2 (R02521, EC 1.13.11.27). Catalysed by 4-hydroxyphenylpyruvate dioxygenase: hpd (ABBFA_00062).
3. Homogentisate => 4-Maleylacetoacetate. Reaction R02519. No gene is listed for this step.
4. 4-Maleylacetoacetate <=> 4-Fumarylacetoacetate (R03181, EC 5.2.1.2). Catalysed by maleylacetoacetate isomerase: nagL (ABBFA_00065).
5. 4-Fumarylacetoacetate => Acetoacetate + Fumarate. Acetoacetate + Fumarate <=> 4-Fumarylacetoacetate + H2O (R01364, EC 3.7.1.2). Catalysed by fumarylacetoacetase: ABBFA_00066.

Further reactions
5-Carboxymethyl-2-hydroxymuconate <=> 5-Carboxy-2-oxohept-3-enedioate (R04379, EC 5.3.3.10). Catalysed by 5-carboxymethyl-2-hydroxymuconate isomerase: hpcD (ABBFA_01349).
3,4-Dihydroxyphenylacetaldehyde => 3,4-Dihydroxyphenylacetate. 3,4-Dihydroxyphenylacetaldehyde + NAD+ + H2O <=> 3,4-Dihydroxyphenylacetate + NADH + H+ (R03300, EC 1.2.1.39). Catalysed by phenylacetaldehyde dehydrogenase: feaB_2 (ABBFA_01581).
Tyramine => 4-Hydroxyphenylacetaldehyde. Tyramine + H2O + Oxygen <=> 4-Hydroxyphenylacetaldehyde + Ammonia + Hydrogen peroxide (R02382, EC 1.4.3.21). Catalysed by primary-amine oxidase: tynA (ABBFA_01579).
4-Hydroxyphenylacetaldehyde <=> 4-Hydroxyphenylacetate. 4-Hydroxyphenylacetaldehyde + NAD+ + H2O <=> 4-Hydroxyphenylacetate + NADH + H+ (R02695, EC 1.2.1.39). Catalysed by phenylacetaldehyde dehydrogenase: feaB_2.
4-Hydroxyphenylacetate => 3,4-Dihydroxyphenylacetate. 4-Hydroxyphenylacetate + Oxygen + NADH + H+ <=> 3,4-Dihydroxyphenylacetate + NAD+ + H2O (R02698, EC 1.14.14.9). Catalysed by 4-hydroxyphenylacetate 3-hydroxylase, reductase component: hpah_1 (ABBFA_01577).
Succinate semialdehyde => Succinate. Succinate semialdehyde + NAD+ + H2O <=> Succinate + NADH + H+ (R00713, EC 1.2.1.16). Catalysed by succinate-semialdehyde dehydrogenase / glutarate-semialdehyde dehydrogenase: gabD_1 (ABBFA_00200), davD (ABBFA_02128), gabD_2 (ABBFA_02736).
Succinate semialdehyde => Succinate. Succinate semialdehyde + NADP+ + H2O <=> Succinate + NADPH + H+ (R00714, EC 1.2.1.16, 1.2.1.79). Catalysed by succinate-semialdehyde dehydrogenase / glutarate-semialdehyde dehydrogenase: gabD_1, davD, gabD_2.
Dopamine => 3,4-Dihydroxyphenylacetaldehyde. Dopamine + H2O + Oxygen <=> 3,4-Dihydroxyphenylacetaldehyde + Ammonia + Hydrogen peroxide (R04300, EC 1.4.3.21). Catalysed by primary-amine oxidase: tynA.
3,4-Dihydroxyphenylethyleneglycol <=> 3,4-Dihydroxymandelaldehyde. 3,4-Dihydroxyphenylethyleneglycol + NAD+ <=> 3,4-Dihydroxymandelaldehyde + NADH + H+ (R04880, EC 1.1.1.1). Catalysed by S-(hydroxymethyl)glutathione dehydrogenase / alcohol dehydrogenase: frmA (ABBFA_01698); alcohol dehydrogenase: dhaT_2 (ABBFA_01347).

Name of this pathway: Tyrosine metabolism - Acinetobacter baumannii AB307-0294
KEGG pathway abb00350
Class: Metabolism > Amino acid metabolism
